Polycyclic aromatic hydrocarbon degradation - Burkholderia multivorans DDS 15A-1
KEGG pathway bmk00624
Organism: Burkholderia multivorans DDS 15A-1 (Prokaryotes > Bacteria > Betaproteobacteria > Burkholderia)
Genes are placed on KEGG's reference pathway by orthology. The organism may not use every step.
Class: Metabolism > Xenobiotics biodegradation and metabolism

## Phthalate degradation, phthalate => protocatechuate (module M00623, complete in this genome)
Step 1: Phthalate => cis-4,5-Dihydroxycyclohexa-1(6),2-diene-1,2-dicarboxylate. Phthalate + Oxygen + NADH + H+ <=> cis-4,5-Dihydroxycyclohexa-1(6),2-diene-1,2-dicarboxylate + NAD+ (R03630, EC 1.14.12.7). Catalysed by phthalate 4,5-dioxygenase: DM80_4020; phthalate 4,5-dioxygenase reductase component: ophA1 (DM80_4027).
Step 2: cis-4,5-Dihydroxycyclohexa-1(6),2-diene-1,2-dicarboxylate => 4,5-Dihydroxyphthalate. cis-4,5-Dihydroxycyclohexa-1(6),2-diene-1,2-dicarboxylate + NAD+ <=> 4,5-Dihydroxyphthalate + NADH + H+ (R05275, EC 1.3.1.64). Catalysed by phthalate 4,5-cis-dihydrodiol dehydrogenase: DM80_4021.
Step 3: 4,5-Dihydroxyphthalate => 3,4-Dihydroxybenzoate. 4,5-Dihydroxyphthalate <=> 3,4-Dihydroxybenzoate + CO2 (R01635, EC 4.1.1.55). Catalysed by 4,5-dihydroxyphthalate decarboxylase: DM80_3999, DM80_4025.

## Further reactions
3,4-Dihydroxybenzoate => 3-Carboxy-cis,cis-muconate. 3,4-Dihydroxybenzoate + Oxygen <=> 3-Carboxy-cis,cis-muconate (R01631, EC 1.13.11.3). Catalysed by protocatechuate 3,4-dioxygenase, alpha subunit: pcaG (DM80_3586); protocatechuate 3,4-dioxygenase, beta subunit: pcaH (DM80_3585).
4-Hydroxyphthalate => 3-Hydroxybenzoate. 4-Hydroxyphthalate <=> 3-Hydroxybenzoate + CO2 (R05375, EC 4.1.1.55). Catalysed by 4,5-dihydroxyphthalate decarboxylase: DM80_3999, DM80_4025.
Fluorene => Fluoren-9-ol. Fluorene + Oxygen + NADH + H+ <=> Fluoren-9-ol + NAD+ + H2O (R05422, EC 1.14.12.12). Catalysed by naphthalene 1,2-dioxygenase ferredoxin component: ndoA (DM80_1442); naphthalene 1,2-dioxygenase subunit alpha: ndoB (DM80_1443); naphthalene 1,2-dioxygenase subunit beta: ndoC (DM80_1444); naphthalene 1,2-dioxygenase ferredoxin reductase component: ndoR (DM80_1434), ndoR (DM80_1439).
Fluorene => (+)-(3S,4R)-cis-3,4-Dihydroxy-3,4-dihydrofluorene. Fluorene + Oxygen + NADH + H+ <=> (+)-(3S,4R)-cis-3,4-Dihydroxy-3,4-dihydrofluorene + NAD+ (R05423, EC 1.14.12.12). Catalysed by naphthalene 1,2-dioxygenase ferredoxin component: ndoA; naphthalene 1,2-dioxygenase subunit alpha: ndoB; naphthalene 1,2-dioxygenase subunit beta: ndoC; naphthalene 1,2-dioxygenase ferredoxin reductase component: ndoR.
Anthracene => Anthracene-cis-1,2-dihydrodiol. Anthracene + Oxygen + NADH + H+ <=> Anthracene-cis-1,2-dihydrodiol + NAD+ (R07704, EC 1.14.12.12). Catalysed by naphthalene 1,2-dioxygenase ferredoxin component: ndoA; naphthalene 1,2-dioxygenase subunit alpha: ndoB; naphthalene 1,2-dioxygenase subunit beta: ndoC; naphthalene 1,2-dioxygenase ferredoxin reductase component: ndoR.
Anthracene-cis-1,2-dihydrodiol => 1,2-Anthracenediol. Anthracene-cis-1,2-dihydrodiol + NAD+ <=> 1,2-Anthracenediol + NADH + H+ (R07705, EC 1.3.1.29). Catalysed by cis-1,2-dihydro-1,2-dihydroxynaphthalene/dibenzothiophene dihydrodiol dehydrogenase: bphB (DM80_1445).
Benzo[a]pyrene => Benzo[a]pyrene-cis-9,10-dihydrodiol. Benzo[a]pyrene + Oxygen + NADH + H+ <=> Benzo[a]pyrene-cis-9,10-dihydrodiol + NAD+ (R09159, EC 1.14.12.12). Catalysed by naphthalene 1,2-dioxygenase ferredoxin component: ndoA; naphthalene 1,2-dioxygenase subunit alpha: ndoB; naphthalene 1,2-dioxygenase subunit beta: ndoC; naphthalene 1,2-dioxygenase ferredoxin reductase component: ndoR.
Benzo[a]pyrene-cis-9,10-dihydrodiol => 9,10-Dihydroxybenzo[a]pyrene. Benzo[a]pyrene-cis-9,10-dihydrodiol + NAD+ <=> 9,10-Dihydroxybenzo[a]pyrene + NADH + H+ (R09183, EC 1.3.1.29). Catalysed by cis-1,2-dihydro-1,2-dihydroxynaphthalene/dibenzothiophene dihydrodiol dehydrogenase: bphB.
cis-4,5-Dihydroxy-4,5-dihydropyrene => 4,5-Dihydroxypyrene. cis-4,5-Dihydroxy-4,5-dihydropyrene + NAD+ <=> 4,5-Dihydroxypyrene + NADH + H+ (R09162, EC 1.3.1.29). Catalysed by cis-1,2-dihydro-1,2-dihydroxynaphthalene/dibenzothiophene dihydrodiol dehydrogenase: bphB.

## Modules complete in this genome
Phthalate degradation, phthalate => protocatechuate (M00623)
